EMBL GEMs Bosea thiooxidans DSM 9653: Tyrosine, Tryptophan, and Phenylalanine Metabolism
Organism: Bosea thiooxidans DSM 9653
19 reactions and 28 genes.
The model file names no subsystems; reactions are grouped by the subsystem or pathway that their identifiers have in BiGG, VMH, KEGG or MetaCyc, so a group may be only a fragment of its pathway.

1. 3-deoxy-D-arabino-heptulosonate 7-phosphate synthetase, EC 2.5.1.54
   D-Erythrose 4-phosphate + H2O + Phosphoenolpyruvate => 2-Dehydro-3-deoxy-D-arabino-heptonate 7-phosphate + Phosphate  (cytosol)
   Genes: WP_055726409.1

2. 3-dehydroquinate synthase, EC 4.2.3.4
   2-Dehydro-3-deoxy-D-arabino-heptonate 7-phosphate => 3-Dehydroquinate + Phosphate  (cytosol)
   Genes: WP_055730473.1

3. 3-dehydroquinate dehydratase, irreversible, EC 4.2.1.10
   3-Dehydroquinate => 3-Dehydroshikimate + H2O  (cytosol)
   Genes: WP_055726931.1 or WP_055730334.1

4. Shikimate dehydrogenase, EC 1.1.1.282
   3-Dehydroshikimate + H+ + NADPH <=> NADP+ + Shikimate  (cytosol)
   Genes: WP_055729909.1

5. Shikimate kinase, EC 2.7.1.71
   ATP + Shikimate => ADP + H+ + Shikimate 5-phosphate  (cytosol)
   Genes: WP_055730472.1

6. 3-phosphoshikimate 1-carboxyvinyltransferase, EC 2.5.1.19
   Phosphoenolpyruvate + Shikimate 5-phosphate <=> 5-O-(1-Carboxyvinyl)-3-phosphoshikimate + Phosphate  (cytosol)
   Genes: WP_055730033.1

7. Chorismate synthase, EC 4.2.3.5
   5-O-(1-Carboxyvinyl)-3-phosphoshikimate => Chorismate + Phosphate  (cytosol)
   Genes: WP_055729510.1

8. Anthranilate synthase, EC 4.1.3.27
   Chorismate + L-Glutamine => Anthranilate + L-Glutamate + H+ + Pyruvate  (cytosol)
   Genes: WP_055727011.1 or (WP_055726909.1 and WP_055727011.1)

9. Anthranilate phosphoribosyltransferase, EC 2.4.2.18
   Anthranilate + 5-Phospho-alpha-D-ribose 1-diphosphate => Diphosphate + N-(5-Phospho-D-ribosyl)anthranilate  (cytosol)
   Genes: WP_055727010.1 or WP_055727011.1

10. Phosphoribosylanthranilate isomerase (irreversible), EC 5.3.1.24
   N-(5-Phospho-D-ribosyl)anthranilate => 1-(2-Carboxyphenylamino)-1-deoxy-D-ribulose 5-phosphate  (cytosol)
   Genes: WP_055728414.1

11. Indole-3-glycerol-phosphate synthase, EC 4.1.1.48
   1-(2-Carboxyphenylamino)-1-deoxy-D-ribulose 5-phosphate + H+ => C'-(3-Indolyl)-glycerol 3-phosphate + CO2 + H2O  (cytosol)
   Genes: WP_055727009.1

12. Tryptophan synthase (indoleglycerol phosphate), EC 4.2.1.20
   C'-(3-Indolyl)-glycerol 3-phosphate + L-Serine => Glyceraldehyde 3-phosphate + H2O + L-Tryptophan  (cytosol)
   Genes: WP_055726595.1 and WP_055728382.1

13. Tryptophan synthase (indoleglycerol phosphate), EC 4.2.1.20
   C'-(3-Indolyl)-glycerol 3-phosphate => Glyceraldehyde 3-phosphate + Indole  (cytosol)
   Genes: WP_055726595.1

14. Tryptophan synthase (indole), EC 4.2.1.20
   Indole + L-Serine => H2O + L-Tryptophan  (cytosol)
   Genes: WP_055728382.1

15. Phenylalanine transaminase, EC 2.6.1.9
   2-Oxoglutarate + L-Phenylalanine <=> L-Glutamate + Phenylpyruvate  (cytosol)
   Genes: WP_055726514.1 or WP_055727255.1 or WP_055727403.1 or WP_055727580.1 or WP_055728445.1 or WP_055728725.1 or WP_055729180.1 or WP_055731061.1 or WP_079592134.1

16. Tyrosine transaminase, EC 2.6.1.1, 2.6.1.5, 2.6.1.57
   2-Oxoglutarate + L-Tyrosine <=> 3-(4-Hydroxyphenyl)pyruvate + L-Glutamate  (cytosol)
   Genes: WP_055726514.1 or WP_055727255.1 or WP_055727580.1 or WP_055728445.1 or WP_055728725.1 or WP_055729180.1

17. Chorismate mutase, EC 5.4.99.5
   Chorismate => Prephenate  (cytosol)
   Genes: WP_055728726.1 or WP_055728775.1

18. Prephenate dehydrogenase, EC 1.3.1.12
   NAD+ + Prephenate => 3-(4-Hydroxyphenyl)pyruvate + CO2 + NADH  (cytosol)
   Genes: WP_055726692.1 or WP_055728724.1 or WP_055730033.1

19. Prephenate dehydratase, EC 4.2.1.91
   H+ + Prephenate => CO2 + H2O + Phenylpyruvate  (cytosol)
   Genes: WP_055728726.1 or WP_055728775.1

Genes: WP_055727010.1, WP_055727011.1, WP_055726909.1, WP_055728726.1, WP_055728775.1, WP_055729510.1, WP_055726409.1, WP_055730473.1, WP_055726931.1, WP_055730334.1, WP_055727009.1, WP_055726514.1, WP_055727255.1, WP_055727403.1, WP_055727580.1, WP_055728445.1, WP_055728725.1, WP_055729180.1, WP_055731061.1, WP_079592134.1, WP_055726692.1, WP_055728724.1, WP_055730033.1, WP_055728414.1, WP_055729909.1, WP_055730472.1, WP_055726595.1, WP_055728382.1